Biosynthesis of nucleotide sugars - Microbacterium foliorum
KEGG pathway mfol01250
Organism: Microbacterium foliorum (Prokaryotes > Bacteria > Actinomycetota > Microbacterium)
Derived from the reference map by orthology, which does not show that the pathway is active here.
Class: Pathway map

UDP-MurNAc biosynthesis, Fru-6P => UDP-MurNAc (module M00995, complete in this genome):
1. D-Fructose 6-phosphate => D-Glucosamine 6-phosphate. L-Glutamine + D-Fructose 6-phosphate <=> L-Glutamate + D-Glucosamine 6-phosphate (R00768, EC 2.6.1.16). Catalysed by glutamine---fructose-6-phosphate transaminase (isomerizing): glmS (DXT68_04315).
2. D-Glucosamine 6-phosphate => alpha-D-Glucosamine 1-phosphate. alpha-D-Glucosamine 1-phosphate <=> D-Glucosamine 6-phosphate (R02060, EC 5.4.2.10). Catalysed by phosphoglucosamine mutase: DXT68_04285.
3. alpha-D-Glucosamine 1-phosphate => N-Acetyl-alpha-D-glucosamine 1-phosphate. Acetyl-CoA + alpha-D-Glucosamine 1-phosphate <=> CoA + N-Acetyl-alpha-D-glucosamine 1-phosphate (R05332, EC 2.3.1.157). Catalysed by bifunctional UDP-N-acetylglucosamine pyrophosphorylase / glucosamine-1-phosphate N-acetyltransferase: DXT68_11580.
4. N-Acetyl-alpha-D-glucosamine 1-phosphate => UDP-N-acetyl-alpha-D-glucosamine. UTP + N-Acetyl-alpha-D-glucosamine 1-phosphate <=> Diphosphate + UDP-N-acetyl-alpha-D-glucosamine (R00416, EC 2.7.7.23). Catalysed by bifunctional UDP-N-acetylglucosamine pyrophosphorylase / glucosamine-1-phosphate N-acetyltransferase: DXT68_11580.
5. UDP-N-acetyl-alpha-D-glucosamine => UDP-N-acetyl-3-(1-carboxyvinyl)-D-glucosamine. Phosphoenolpyruvate + UDP-N-acetyl-alpha-D-glucosamine <=> UDP-N-acetyl-3-(1-carboxyvinyl)-D-glucosamine + Orthophosphate (R00660, EC 2.5.1.7). Catalysed by UDP-N-acetylglucosamine 1-carboxyvinyltransferase: murA (DXT68_07420).
6. UDP-N-acetyl-3-(1-carboxyvinyl)-D-glucosamine => UDP-N-acetylmuramate. UDP-N-acetylmuramate + NAD+ <=> UDP-N-acetyl-3-(1-carboxyvinyl)-D-glucosamine + NADH + H+ (R03191, EC 1.3.1.98). Catalysed by UDP-N-acetylmuramate dehydrogenase: DXT68_13060. Alternatively: UDP-N-acetylmuramate + NADP+ <=> UDP-N-acetyl-3-(1-carboxyvinyl)-D-glucosamine + NADPH + H+ (R03192, EC 1.3.1.98). Catalysed by UDP-N-acetylmuramate dehydrogenase: DXT68_13060.

UDP-Glc biosynthesis, Glc => UDP-Glc (module M00549, complete in this genome):
1. alpha-D-Glucose => alpha-D-Glucose 6-phosphate. ATP + alpha-D-Glucose <=> ADP + alpha-D-Glucose 6-phosphate (R01786, EC 2.7.1.2). Catalysed by glucokinase: DXT68_15405; glucokinase: DXT68_00710, DXT68_04720. Alternatively: Polyphosphate + alpha-D-Glucose <=> Polyphosphate + alpha-D-Glucose 6-phosphate (R02189, EC 2.7.1.63). Catalysed by polyphosphate glucokinase: DXT68_09000.
2. alpha-D-Glucose 6-phosphate => D-Glucose 1-phosphate. D-Glucose 1-phosphate <=> alpha-D-Glucose 6-phosphate (R00959, EC 5.4.2.2). Catalysed by phosphoglucomutase: DXT68_14490.
3. D-Glucose 1-phosphate => UDP-glucose. UTP + D-Glucose 1-phosphate <=> Diphosphate + UDP-glucose (R00289, EC 2.7.7.9). Catalysed by UTP--glucose-1-phosphate uridylyltransferase: galU (DXT68_12145).

dTDP-L-Rha biosynthesis, Glc-1P => dTDP-L-Rha (module M00793, complete in this genome):
1. D-Glucose 1-phosphate => dTDP-glucose. dTTP + D-Glucose 1-phosphate <=> Diphosphate + dTDP-glucose (R02328, EC 2.7.7.24). Catalysed by glucose-1-phosphate thymidylyltransferase: rfbA (DXT68_06050).
2. dTDP-glucose => dTDP-4-oxo-6-deoxy-D-glucose. dTDP-glucose <=> dTDP-4-oxo-6-deoxy-D-glucose + H2O (R06513, EC 4.2.1.46). Catalysed by dTDP-glucose 4,6-dehydratase: rfbB (DXT68_06055).
3. dTDP-4-oxo-6-deoxy-D-glucose <=> dTDP-4-dehydro-beta-L-rhamnose (R06514, EC 5.1.3.13). Catalysed by dTDP-4-dehydrorhamnose 3,5-epimerase/reductase: DXT68_06060.
4. dTDP-4-dehydro-beta-L-rhamnose => dTDP-L-rhamnose. dTDP-L-rhamnose + NADP+ <=> dTDP-4-dehydro-beta-L-rhamnose + NADPH + H+ (R02777, EC 1.1.1.133). Catalysed by dTDP-4-dehydrorhamnose 3,5-epimerase/reductase: DXT68_06060.

GDP-Man biosynthesis, Fru-6P => GDP-Man (module M01000, complete in this genome):
1. D-Fructose 6-phosphate <=> D-Mannose 6-phosphate. D-Mannose 6-phosphate <=> D-Fructose 6-phosphate (R00772, EC 5.3.1.8). Catalysed by mannose-6-phosphate isomerase: DXT68_04500, manA (DXT68_06120).
2. D-Mannose 6-phosphate <=> D-Mannose 1-phosphate (R01818, EC 5.4.2.8). Catalysed by phosphomannomutase: DXT68_11390.
3. D-Mannose 1-phosphate => GDP-mannose. GTP + D-Mannose 1-phosphate <=> Diphosphate + GDP-mannose (R00885, EC 2.7.7.13). Catalysed by mannose-1-phosphate guanylyltransferase: DXT68_11485.

UDP-Galf biosynthesis, UDP-Glc => UDP-Galf (module M01004, complete in this genome):
1. UDP-glucose <=> UDP-alpha-D-galactose (R00291, EC 5.1.3.2). Catalysed by UDP-glucose 4-epimerase: galE (DXT68_14595).
2. UDP-alpha-D-galactose <=> UDP-alpha-D-galactofuranose (R00505, EC 5.4.99.9). Catalysed by UDP-galactopyranose mutase: glf (DXT68_06075).

Further reactions:
  N-Acetyl-D-mannosamine 6-phosphate => N-Acetylneuraminate 9-phosphate. N-Acetylneuraminate 9-phosphate + Orthophosphate <=> N-Acetyl-D-mannosamine 6-phosphate + Phosphoenolpyruvate + H2O (R04435, EC 2.5.1.56). Catalysed by N-acetylneuraminate synthase: DXT68_13545.
  1,6-Anhydro-N-acetyl-beta-muramate => N-Acetylmuramic acid 6-phosphate. ATP + 1,6-Anhydro-N-acetyl-beta-muramate + H2O <=> ADP + N-Acetylmuramic acid 6-phosphate (R12755, EC 2.7.1.170). Catalysed by anhydro-N-acetylmuramic acid kinase: DXT68_15395.
  N-Acetyl-D-mannosamine => N-Acetylneuraminate. N-Acetylneuraminate + Orthophosphate <=> N-Acetyl-D-mannosamine + Phosphoenolpyruvate + H2O (R01804, EC 2.5.1.56). Catalysed by N-acetylneuraminate synthase: DXT68_13545.
  UDP-glucose => UDP-glucuronate. UDP-glucose + H2O + 2 NAD+ <=> UDP-glucuronate + 2 NADH + 2 H+ (R00286, EC 1.1.1.22). Catalysed by UDPglucose 6-dehydrogenase: DXT68_06970.
  alpha-D-Galactose => alpha-D-Galactose 1-phosphate. ATP + alpha-D-Galactose <=> ADP + alpha-D-Galactose 1-phosphate (R01092, EC 2.7.1.6). Catalysed by galactokinase: galK (DXT68_14590).
  D-Glucose 1-phosphate => ADP-glucose. ATP + D-Glucose 1-phosphate <=> Diphosphate + ADP-glucose (R00948, EC 2.7.7.27). Catalysed by glucose-1-phosphate adenylyltransferase: glgC (DXT68_09435).
  alpha-D-Glucose 6-phosphate <=> D-Fructose 6-phosphate (R13199, EC 5.3.1.9). Catalysed by glucose-6-phosphate isomerase: DXT68_09595, DXT68_11930.
  UDP-L-arabinose <=> UDP-L-arabinofuranose (R09009, EC 5.4.99.9). Catalysed by UDP-galactopyranose mutase: glf.
  D-Fructose => D-Fructose 6-phosphate. ATP + D-Fructose <=> ADP + D-Fructose 6-phosphate (R00760, EC 2.7.1.4). Catalysed by fructokinase: DXT68_03995, DXT68_14105.

Modules complete in this genome:
  UDP-Glc biosynthesis, Glc => UDP-Glc (M00549)
  dTDP-L-Rha biosynthesis, Glc-1P => dTDP-L-Rha (M00793)
  UDP-GlcNAc biosynthesis, prokaryotes, Fru-6P => UDP-GlcNAc (M00909)
  UDP-MurNAc biosynthesis, Fru-6P => UDP-MurNAc (M00995)
  UDP-Galf biosynthesis, UDP-Glc => UDP-Galf (M01004)
  GDP-Man biosynthesis, Fru-6P => GDP-Man (M01000)
